Alanine and aspartate metabolism in Escherichia coli PA34
Subsystem of AGORA2 Escherichia coli PA34, a genome-scale metabolic model of Escherichia coli PA34, version 2.01. It holds 10 reactions and 12 genes.

- L-alanine <-> D-alanine in the cytosol. Alanine Racemase (EC 5.1.1.1), encoded by 1005505.3.1718.peg or 1005505.3.5124.peg. Rhea 20252; KEGG R00401; MetaNetX MNXR95693.
- 2 D-alanine + ATP -> ADP + D-Alanyl-D-alanine + proton + hydrogenphosphate in the cytosol. D-alanine--D-alanine ligase (EC 6.3.2.4), no gene assigned. MetaNetX MNXR614.
- D-alanine + Flavin adenine dinucleotide oxidized + Water -> Flavin adenine dinucleotide reduced + Ammonium + Pyruvate in the cytosol. D-Amino acid dehydrogenase (EC 1.4.99.1), encoded by BD44_RS16975. MetaNetX MNXR82105.
- N(omega)-(L-Arginino)succinate <-> L-arginine + Fumarate in the cytosol. Argininosuccinate Lyase (EC 4.3.2.1), encoded by 1005505.3.1647_25.peg or 1005505.3.5018_26.peg. Rhea 24023; KEGG R01086; MetaNetX MNXR95948.
- L-aspartate + ATP + L-citrulline -> AMP + N(omega)-(L-Arginino)succinate + proton + Diphosphate in the cytosol. Argininosuccinate Synthase (EC 6.3.4.5), encoded by 1005505.3.4112_23.peg. Rhea 10935; KEGG R01954; MetaNetX MNXR95949.
- L-aspartate + ATP + L-glutamine + Water -> AMP + L-asparagine + L-glutamate + proton + Diphosphate in the cytosol. Asparagine Synthase (Glutamine-Hydrolysing) (EC 6.3.5.4), encoded by 1005505.3.868_11.peg. Rhea 12231; KEGG R00578; MetaNetX MNXR96059.
- L-asparagine + Water -> L-aspartate + Ammonium in the cytosol. L-Asparagine Amidohydrolase / Cyanoamino Acid Metabolism / Nitrogen Metabolism Ec:3.5.1.1 Ec:3.5.1.38, encoded by 1005505.3.2398_16.peg or 1005505.3.3885_15.peg. MetaNetX MNXR81754.
- L-aspartate + ATP + Ammonium -> AMP + L-asparagine + proton + Diphosphate in the cytosol. asparagine synthetase (EC 6.3.1.1), encoded by 1005505.3.4800.peg. MetaNetX MNXR81756.
- L-aspartate -> Fumarate + Ammonium in the cytosol. L-aspartase (EC 4.3.1.1), encoded by BD44_RS00935. Rhea 16604; KEGG R00490; MetaNetX MNXR96099.
- 2-Oxoglutarate + L-aspartate <-> L-glutamate + Oxaloacetate in the cytosol. Aspartate Transaminase (EC 2.6.1.1), encoded by 1005505.3.1188.peg. Rhea 21827; KEGG R00355; MetaNetX MNXR96079.

Genes: 1005505.3.1718.peg, 1005505.3.5124.peg, 1005505.3.1647_25.peg, 1005505.3.5018_26.peg, 1005505.3.4112_23.peg, 1005505.3.868_11.peg, 1005505.3.4800.peg, BD44_RS00935, 1005505.3.1188.peg, BD44_RS16975, 1005505.3.2398_16.peg, 1005505.3.3885_15.peg